One subsystem of 2702.512 (emmamglass/bacterialvaginosis_interactions), a genome-scale metabolic model of Gardnerella vaginalis: 9 reactions and 14 genes.
The model file names no subsystems; reactions are grouped by the subsystem or pathway that their identifiers have in BiGG, VMH, KEGG or MetaCyc, so a group may be only a fragment of its pathway.
The model names genes by KEGG entries, such as gwc:GWCH70_0704. These are probably homologs, not this organism's own genes.

1. maltose glucohydrolase, EC 3.2.1.20
   Maltose + H2O <=> 2 ALPHA-D-GLUCOSE  (cytosol)
   Genes: gwc:GWCH70_0704

2. R06088, EC 3.2.1.20, 3.2.1.26, 3.2.1.48
   H2O + Sucrose <=> FRUCTOSE + ALPHA-D-GLUCOSE  (cytosol)
   Genes: gwc:GWCH70_0704

3. Isomaltose 6-alpha-D-glucanohydrolase, EC 3.2.1.10
   Brachiose + H2O <=> beta-D-Glucose + ALPHA-D-GLUCOSE  (cytosol)
   Genes: gva:HMPREF0424_1332

4. Cellobiose Glucohydrolase, EC 3.2.1.21
   CELB + H2O <=> 2 beta-D-Glucose  (cytosol)
   Genes: now:GBF35_11770 or noa:BKM31_32915

5. Hexokinase, EC 2.7.1.1, 2.7.1.4
   ATP + FRUCTOSE <=> ADP + H+ + 6-O-phosphonato-beta-D-fructofuranose  (cytosol)
   Genes: gva:HMPREF0424_0462

6. beta-D-Glucose 1-phosphate 1,6-phosphomutase, EC 5.4.2.6
   beta-D-Glucose 1-phosphate <=> beta-D-Glucose 6-phosphate  (cytosol)
   Genes: ten:LPB136_00685 or falb:HYN59_11795

7. 1,4-alpha-D-Glucan:orthophosphate alpha-D-glucosyltransferase, EC 2.4.1.1
   Amylose + Glucose-1-phosphate <=> Starch + Phosphate  (cytosol)
   Genes: gva:HMPREF0424_1299 or gva:HMPREF0424_0251 or gvg:HMPREF0421_21227 or gva:HMPREF0424_0023 or gva:HMPREF0424_0610 or gva:HMPREF0424_1298

8. Maltose alpha-D-glucosylmutase, EC 5.4.99.16
   Maltose <=> TRHL  (cytosol)
   Genes: gva:HMPREF0424_1294

9. D-Glucoside glucohydrolase, EC 3.2.1.21
   D-Glucoside + H2O <=> D-Glucose + ROH  (cytosol)
   Genes: now:GBF35_11770 or noa:BKM31_32915

Subsystem: Starch and sucrose metabolism